# Porphyrin metabolism - Brucella suis bv. 2 PT09172
KEGG pathway bsuv00860
Organism: Brucella suis bv. 2 PT09172 (Prokaryotes > Bacteria > Alphaproteobacteria > Brucella)
Genes are placed on KEGG's reference pathway by orthology. The organism may not use every step.
Class: Metabolism > Metabolism of cofactors and vitamins

Porphyrins are a group of chemical compounds with the backbone ring structure consisting of four linked pyrrole units. Metal complexes of porphyrins, as well as those of corrinoids with the one-carbon shorter ring structure, play important biological roles. They include iron-containing heme, magnesium-containing chlorophyll, nickel-containing coenzyme F430 and cobalt-containing cobamide (such as vitamin B12 coenzyme) as shown in this map.

## Cobalamin biosynthesis, anaerobic, uroporphyrinogen III => sirohydrochlorin => cobyrinate a,c-diamide (module M00924, partly present)
(1) Uroporphyrinogen III => Precorrin 2. 2 S-Adenosyl-L-methionine + Uroporphyrinogen III <=> 2 S-Adenosyl-L-homocysteine + Precorrin 2 (R03194, EC 2.1.1.107). Catalysed by uroporphyrin-III C-methyltransferase / precorrin-2 dehydrogenase / sirohydrochlorin ferrochelatase: cysG (BSPT2_I0181); uroporphyrin-III C-methyltransferase: BSPT2_I0398.
(2) Precorrin 2 => Sirohydrochlorin. Precorrin 2 + NAD+ <=> Sirohydrochlorin + NADH + H+ (R03947, EC 1.3.1.76). Catalysed by uroporphyrin-III C-methyltransferase / precorrin-2 dehydrogenase / sirohydrochlorin ferrochelatase: cysG.
(3) Sirohydrochlorin => Cobalt-sirohydrochlorin. Reaction R05807. No gene is listed for this step.
(4) Cobalt-sirohydrochlorin => Cobalt-factor III. Cobalt-sirohydrochlorin + S-Adenosyl-L-methionine <=> Cobalt-factor III + S-Adenosyl-L-homocysteine (R05808, EC 2.1.1.151). Catalysed by precorrin-2/cobalt-factor-2 C20-methyltransferase: BSPT2_I0407.
(5) Cobalt-factor III => Cobalt-precorrin 4. S-Adenosyl-L-methionine + Cobalt-factor III + Reduced acceptor <=> S-Adenosyl-L-homocysteine + Cobalt-precorrin 4 + Acceptor (R11580, EC 2.1.1.272). Catalysed by precorrin-3B C17-methyltransferase / cobalt-factor III methyltransferase: cobE (BSPT2_I0394); cobalt-precorrin 5A hydrolase / cobalt-factor III methyltransferase / precorrin-3B C17-methyltransferase: cobJ (BSPT2_I0406).
(6) Cobalt-precorrin 4 => Cobalt-precorrin 5A. Cobalt-precorrin 4 + S-Adenosyl-L-methionine <=> Cobalt-precorrin 5A + S-Adenosyl-L-homocysteine (R05810, EC 2.1.1.271). Catalysed by precorrin-4/cobalt-precorrin-4 C11-methyltransferase: cobM (BSPT2_I0395).
(7) Cobalt-precorrin 5A => Cobalt-precorrin 5B. Cobalt-precorrin 5A + H2O <=> Cobalt-precorrin 5B + Acetaldehyde (R07772, EC 3.7.1.12). Catalysed by cobalt-precorrin 5A hydrolase / cobalt-factor III methyltransferase / precorrin-3B C17-methyltransferase: cobJ.
(8) Cobalt-precorrin 5B => Cobalt-precorrin 6. Cobalt-precorrin 5B + S-Adenosyl-L-methionine <=> Cobalt-precorrin 6 + S-Adenosyl-L-homocysteine (R07773, EC 2.1.1.195). Catalysed by cobalt-precorrin-5B (C1)-methyltransferase: BSPT2_I0397.
(9) Cobalt-precorrin 6 => Cobalt-dihydro-precorrin 6. Cobalt-precorrin 6 + NADH + H+ <=> Cobalt-dihydro-precorrin 6 + NAD+ (R05812, EC 1.3.1.106). Catalysed by precorrin-6A/cobalt-precorrin-6A reductase: BSPT2_I0396.
(10) Cobalt-dihydro-precorrin 6 => Cobalt-precorrin 7. Cobalt-dihydro-precorrin 6 + S-Adenosyl-L-methionine <=> Cobalt-precorrin 7 + S-Adenosyl-L-homocysteine + CO2 (R07774, EC 2.1.1.196). Catalysed by precorrin-6B C5,15-methyltransferase / cobalt-precorrin-6B C5,C15-methyltransferase: cbiE (BSPT2_I0410).
(11) Cobalt-precorrin 7 => Cobalt-precorrin 8. Cobalt-precorrin 7 + S-Adenosyl-L-methionine <=> Cobalt-precorrin 8 + S-Adenosyl-L-homocysteine (R07775, EC 2.1.1.289). Catalysed by precorrin-6B C5,15-methyltransferase / cobalt-precorrin-6B C5,C15-methyltransferase: cbiE.
(12) Cobalt-precorrin 8 <=> Cobyrinate (R05814, EC 5.4.99.60). Catalysed by precorrin-8X/cobalt-precorrin-8 methylmutase: cobH (BSPT2_I0408).
(13) Cobyrinate => Cob(II)yrinate a,c diamide. Cobyrinate + 2 L-Glutamine + 2 ATP + 2 H2O <=> Cob(II)yrinate a,c diamide + 2 L-Glutamate + 2 ADP + 2 Orthophosphate (R05815, EC 6.3.5.11). Catalysed by cobyrinic acid a,c-diamide synthase: cobB (BSPT2_I0399).

## Heme biosynthesis, plants and bacteria, glutamate => heme (module M00121, partly present)
(1) L-Glutamate => L-Glutamyl-tRNA(Glu). tRNA(Glu) + L-Glutamate + ATP <=> L-Glutamyl-tRNA(Glu) + Diphosphate + AMP (R05578, EC 6.1.1.17). Catalysed by glutamyl-tRNA synthetase: gltX-2 (BSPT2_I0552), gltX (BSPT2_I0686).
(2) L-Glutamyl-tRNA(Glu) => (S)-4-Amino-5-oxopentanoate. Reaction R04109. No gene is listed for this step.
(3) (S)-4-Amino-5-oxopentanoate => 5-Aminolevulinate. 5-Aminolevulinate <=> (S)-4-Amino-5-oxopentanoate (R02272, EC 5.4.3.8). Catalysed by glutamate-1-semialdehyde 2,1-aminomutase: hemL (BSPT2_II0392), BSPT2_II1066.
(4) 5-Aminolevulinate => Porphobilinogen. 2 5-Aminolevulinate <=> Porphobilinogen + 2 H2O (R00036, EC 4.2.1.24). Catalysed by porphobilinogen synthase: BSPT2_I0948.
(5) Porphobilinogen => Hydroxymethylbilane. 4 Porphobilinogen + H2O <=> Hydroxymethylbilane + 4 Ammonia (R00084, EC 2.5.1.61). Catalysed by hydroxymethylbilane synthase: hemC (BSPT2_I1687).
(6) Hydroxymethylbilane => Uroporphyrinogen III. Hydroxymethylbilane <=> Uroporphyrinogen III + H2O (R03165, EC 4.2.1.75). Catalysed by uroporphyrinogen-III synthase: BSPT2_I1686.
(7) Uroporphyrinogen III => Coproporphyrinogen III. Uroporphyrinogen III <=> Coproporphyrinogen III + 4 CO2 (R03197, EC 4.1.1.37). Catalysed by uroporphyrinogen decarboxylase: hemE (BSPT2_I1864).
(8) Coproporphyrinogen III => Protoporphyrinogen IX. Coproporphyrinogen III + Oxygen <=> Protoporphyrinogen IX + 2 CO2 + 2 H2O (R03220, EC 1.3.3.3). Catalysed by coproporphyrinogen III oxidase: BSPT2_I1568. Alternatively: Coproporphyrinogen III + 2 S-Adenosyl-L-methionine <=> Protoporphyrinogen IX + 2 CO2 + 2 L-Methionine + 2 5'-Deoxyadenosine (R06895, EC 1.3.98.3). Catalysed by oxygen-independent coproporphyrinogen III oxidase: hemN (BSPT2_II1390), hemN-1 (BSPT2_I1050).
(9) Protoporphyrinogen IX => Protoporphyrin. Protoporphyrinogen IX + 3 Acceptor <=> Protoporphyrin + 3 Reduced acceptor (R12605, EC 1.3.99.-). Catalysed by protoporphyrinogen IX oxidase: BSPT2_I1863.
(10) Protoporphyrin => Heme. Protoporphyrin + Fe2+ <=> Heme + 2 H+ (R00310, EC 4.98.1.1). Catalysed by protoporphyrin/coproporphyrin ferrochelatase: BSPT2_II0044.

## Cobalamin biosynthesis, aerobic, uroporphyrinogen III => precorrin 2 => cobyrinate a,c-diamide (module M00925, partly present)
(1) Uroporphyrinogen III => Precorrin 2. Reaction R03194 (cysG, BSPT2_I0398), as in step 1 of module M00924.
(2) Precorrin 2 => Precorrin 3A. S-Adenosyl-L-methionine + Precorrin 2 <=> S-Adenosyl-L-homocysteine + Precorrin 3A + H+ (R03948, EC 2.1.1.130). Catalysed by precorrin-2/cobalt-factor-2 C20-methyltransferase: BSPT2_I0407.
(3) Precorrin 3A => Precorrin 3B. Precorrin 3A + Oxygen + NADH + H+ <=> Precorrin 3B + NAD+ + H2O (R05217, EC 1.14.13.83). Catalysed by precorrin-3B synthase: cobG (BSPT2_I0409).
(4) Precorrin 3B => Precorrin 4. S-Adenosyl-L-methionine + Precorrin 3B <=> S-Adenosyl-L-homocysteine + Precorrin 4 (R05180, EC 2.1.1.131). Catalysed by precorrin-3B C17-methyltransferase / cobalt-factor III methyltransferase: cobE; cobalt-precorrin 5A hydrolase / cobalt-factor III methyltransferase / precorrin-3B C17-methyltransferase: cobJ.
(5) Precorrin 4 => Precorrin 5. S-Adenosyl-L-methionine + Precorrin 4 <=> S-Adenosyl-L-homocysteine + Precorrin 5 (R05181, EC 2.1.1.133). Catalysed by precorrin-4/cobalt-precorrin-4 C11-methyltransferase: cobM.
(6) Precorrin 5 => Precorrin 6X. Reaction R05219. No gene is listed for this step.
(7) Precorrin 6X => Precorrin 6Y. Precorrin 6Y + NADP+ <=> Precorrin 6X + NADPH + H+ (R05150, EC 1.3.1.54). Catalysed by precorrin-6A/cobalt-precorrin-6A reductase: BSPT2_I0396.
(8) Precorrin 6Y => Precorrin 8X. 2 S-Adenosyl-L-methionine + Precorrin 6Y <=> 2 S-Adenosyl-L-homocysteine + Precorrin 8X + CO2 (R05149, EC 2.1.1.132). Catalysed by precorrin-6B C5,15-methyltransferase / cobalt-precorrin-6B C5,C15-methyltransferase: cbiE.
(9) Precorrin 8X <=> Hydrogenobyrinate (R05177, EC 5.4.99.61). Catalysed by precorrin-8X/cobalt-precorrin-8 methylmutase: cobH.
(10) Hydrogenobyrinate => Hydrogenobyrinate a,c diamide. Hydrogenobyrinate + 2 L-Glutamine + 2 ATP + 2 H2O <=> Hydrogenobyrinate a,c diamide + 2 Orthophosphate + 2 L-Glutamate + 2 ADP (R05224, EC 6.3.5.9). Catalysed by cobyrinic acid a,c-diamide synthase: cobB.
(11) Hydrogenobyrinate a,c diamide => Cob(II)yrinate a,c diamide. Hydrogenobyrinate a,c diamide + Cobalt ion + ATP + H2O <=> Cob(II)yrinate a,c diamide + Orthophosphate + ADP + H+ (R05227, EC 6.6.1.2). Catalysed by cobaltochelatase CobN: BSPT2_I0389; cobaltochelatase CobS: cobS (BSPT2_I1822); cobaltochelatase CobT: cobT (BSPT2_I1821).

## Cobalamin biosynthesis, cobyrinate a,c-diamide => cobalamin (module M00122, partly present)
(1) Cob(II)yrinate a,c diamide => Adenosyl cobyrinate a,c diamide. 2 ATP + 2 Cob(II)yrinate a,c diamide + [Reduced NADPH---hemoprotein reductase] <=> 2 Triphosphate + 2 Adenosyl cobyrinate a,c diamide + [Oxidized NADPH---hemoprotein reductase] (R12184, EC 2.5.1.17). Catalysed by cob(I)alamin adenosyltransferase: BSPT2_I1776; cob(I)alamin adenosyltransferase: BSPT2_I0390.
(2) Adenosyl cobyrinate a,c diamide => Adenosyl cobyrinate hexaamide. Adenosyl cobyrinate a,c diamide + 4 L-Glutamine + 4 ATP + 4 H2O <=> Adenosyl cobyrinate hexaamide + 4 L-Glutamate + 4 Orthophosphate + 4 ADP (R05225, EC 6.3.5.10). Catalysed by adenosylcobyric acid synthase: cobQ (BSPT2_I0384).
(3) Adenosyl cobyrinate hexaamide => Adenosyl cobinamide. ATP + Adenosyl cobyrinate hexaamide + (R)-1-Aminopropan-2-ol <=> ADP + Orthophosphate + Adenosyl cobinamide (R07302, EC 6.3.1.10). Catalysed by cobalamin biosynthesis protein CobC: cobC (BSPT2_I0400); adenosylcobinamide-phosphate synthase: BSPT2_I0401.
(4) Adenosyl cobinamide => Adenosyl cobinamide phosphate. Adenosyl cobinamide + ATP <=> Adenosyl cobinamide phosphate + ADP (R05221, EC 2.7.1.156). Catalysed by adenosylcobinamide kinase / adenosylcobinamide-phosphate guanylyltransferase: BSPT2_I0387. Alternatively: Adenosyl cobinamide + GTP <=> Adenosyl cobinamide phosphate + GDP (R06558, EC 2.7.1.156). Catalysed by adenosylcobinamide kinase / adenosylcobinamide-phosphate guanylyltransferase: BSPT2_I0387.
  Alternative to steps 3-4: Adenosyl cobyrinate hexaamide => Adenosyl cobinamide phosphate. Adenosyl cobyrinate hexaamide + D-1-Aminopropan-2-ol O-phosphate + ATP <=> Adenosyl cobinamide phosphate + ADP + Orthophosphate (R06529, EC 6.3.1.10). Catalysed by cobalamin biosynthesis protein CobC: cobC; adenosylcobinamide-phosphate synthase: BSPT2_I0401.
(5) Adenosyl cobinamide phosphate => Adenosine-GDP-cobinamide. Adenosyl cobinamide phosphate + GTP <=> Adenosine-GDP-cobinamide + Diphosphate (R05222, EC 2.7.7.62). Catalysed by adenosylcobinamide kinase / adenosylcobinamide-phosphate guanylyltransferase: BSPT2_I0387.
(6) New starting compound: Dimethylbenzimidazole => N1-(5-Phospho-alpha-D-ribosyl)-5,6-dimethylbenzimidazole. Nicotinate D-ribonucleotide + Dimethylbenzimidazole <=> Nicotinate + N1-(5-Phospho-alpha-D-ribosyl)-5,6-dimethylbenzimidazole + H+ (R04148, EC 2.4.2.21). Catalysed by nicotinate-nucleotide--dimethylbenzimidazole phosphoribosyltransferase: cobU (BSPT2_I0839).
(7) N1-(5-Phospho-alpha-D-ribosyl)-5,6-dimethylbenzimidazole => alpha-Ribazole. Reaction R04594. No gene is listed for this step.
(8) Adenosine-GDP-cobinamide + alpha-Ribazole => Cobamide coenzyme. Cobamide coenzyme + GMP <=> Adenosine-GDP-cobinamide + alpha-Ribazole (R05223, EC 2.7.8.26). Catalysed by adenosylcobinamide-GDP ribazoletransferase: BSPT2_I0840.

## Further reactions
  Coproporphyrin III => Fe-coproporphyrin III. Fe-coproporphyrin III + 2 H+ <=> Coproporphyrin III + Fe2+ (R11329, EC 4.99.1.9). Catalysed by protoporphyrin/coproporphyrin ferrochelatase: BSPT2_II0044.
  Glycine => 5-Aminolevulinate. Succinyl-CoA + Glycine <=> 5-Aminolevulinate + CoA + CO2 (R00830, EC 2.3.1.37). Catalysed by 5-aminolevulinate synthase: hemA (BSPT2_I0338).
  Sirohydrochlorin => Siroheme. Siroheme + 2 H+ <=> Fe2+ + Sirohydrochlorin (R02864, EC 4.99.1.4). Catalysed by uroporphyrin-III C-methyltransferase / precorrin-2 dehydrogenase / sirohydrochlorin ferrochelatase: cysG.
  Cob(II)yrinate a,c diamide => Cob(I)yrinate a,c diamide. 2 Cob(II)yrinate a,c diamide + Reduced FMN <=> 2 Cob(I)yrinate a,c diamide + FMN + 2 H+ (R05218, EC 1.16.8.-). Catalysed by cob(II)yrinic acid a,c-diamide reductase: BSPT2_I0403.
  Cob(I)yrinate a,c diamide => Adenosyl cobyrinate a,c diamide. Cob(I)yrinate a,c diamide + ATP <=> Adenosyl cobyrinate a,c diamide + Triphosphate (R05220, EC 2.5.1.17). Catalysed by cob(I)alamin adenosyltransferase: BSPT2_I1776; cob(I)alamin adenosyltransferase: BSPT2_I0390.
  Uroporphyrinogen I => Coproporphyrinogen I. Uroporphyrinogen I <=> Coproporphyrinogen I + 4 CO2 (R04972, EC 4.1.1.37). Catalysed by uroporphyrinogen decarboxylase: hemE.
  Fe2+ => Fe3+. Oxygen + 4 Fe2+ + 4 H+ <=> 4 Fe3+ + 2 H2O (R00078, EC 1.16.3.1). Catalysed by bacterioferritin: bfr (BSPT2_II0519).
  Heme => Heme O. Heme + H2O + trans,trans-Farnesyl diphosphate <=> Heme O + Diphosphate (R07411, EC 2.5.1.141). Catalysed by heme o synthase: cyoE (BSPT2_I1232).
  Heme O => Heme A. Heme O + H2O + 2 Acceptor <=> Heme A + 2 Reduced acceptor (R07412, EC 1.17.99.9). Catalysed by heme a synthase: BSPT2_I0917.
  Cob(I)alamin => Cobamide coenzyme. ATP + Cob(I)alamin <=> Triphosphate + Cobamide coenzyme (R01492, EC 2.5.1.17). Catalysed by cob(I)alamin adenosyltransferase: BSPT2_I1776; cob(I)alamin adenosyltransferase: BSPT2_I0390.
  Cobinamide => Adenosyl cobinamide. ATP + Cobinamide <=> Triphosphate + Adenosyl cobinamide (R07268, EC 2.5.1.17). Catalysed by cob(I)alamin adenosyltransferase: BSPT2_I1776; cob(I)alamin adenosyltransferase: BSPT2_I0390.
